# Sulfur cycle - Micrococcus terreus
KEGG pathway mteu01320
Organism: Micrococcus terreus (Prokaryotes > Bacteria > Actinomycetota > Micrococcus)
Genes are placed on KEGG's reference pathway by orthology. The organism may not use every step.
Class: Pathway map

Reactions
- Hydrogen sulfide => L-Cysteine. O-Acetyl-L-serine + Hydrogen sulfide <=> L-Cysteine + Acetate (R00897, EC 2.5.1.47). Catalysed by cysteine synthase: cysK (R3I42_02585).

Modules complete in this genome
- Cysteine biosynthesis, serine => cysteine (M00021)
